Triacylglycerol Degradation TG(16:0/18:1(11Z)/20:0) (SMP0012511, PW013374)

Organism: Arabidopsis thaliana
Category: Metabolite Pathway / Metabolic

Description
In higher plants, the primary seed storage reserve is triacylglycerol rather than carbohydrates. Thus, triacylglycerol degradation is an important pathway from which plants obtain energy for growth. First, triacylglycerol lipase, an enzyme localized to the oil body (storage vacuole) membrane, catalyzes the conversion of a triglyceride into a 1,2-diglyceride. Second, the predicted enzyme diglyceride lipase (coloured orange in the image) is theorized to catalyze the conversion of a 1,2-diglyceride iinto a 2-acylglycerol. Third, a 2-acylglycerol is spontaneously converted into a 1-monoglyceride. Fourth, acylhydrolase catalyzes the conversion of a 1-monoglyceride into glycerol. Fifth, glycerol kinase catalyzes the conversion of glycerol into glycerol 3-phosphate. Sixth, glycerol-3-phosphate dehydrogenase (coloured dark green in the image), localized to the mitochondrial inner membrane, catalyzes the conversion of glycerol 3-phosphate into glycerone phosphate.

Proteins
glycerol kinase (NHO1, Q9M8L4); acylhydrolase (DSEL, O49523); glycerol 3-phosphate transporter (?, Z0Z000); glycerol-3-phosphate dehydrogenase (SDP6, Q9SS48); diglyceride lipase (?, Z0Z000); triacylglycerol lipase (SDP1, Q9LZA6)

Metabolites
Adenosine diphosphate; Adenosine triphosphate; Arachidic acid; DG(16:0/18:1(11Z)/0:0); Glycerol; Glycerol 3-phosphate; Glycerone phosphate; Hydrogen Ion; MG(0:0/18:1(11Z)/0:0); MG(18:1(11Z)/0:0/0:0); Palmitic acid; TG(16:0/18:1(11Z)/20:0); Water; an electron-transfer quinone; cis-Vaccenic acid; electron-transfer quinol

Reactions
1. Water + TG(16:0/18:1(11Z)/20:0) => Arachidic acid + DG(16:0/18:1(11Z)/0:0) + Hydrogen Ion; catalyst: triacylglycerol lipase (SDP1); EC 3.1.1.3
2. Water + DG(16:0/18:1(11Z)/0:0) => Palmitic acid + Hydrogen Ion + MG(0:0/18:1(11Z)/0:0); catalyst: diglyceride lipase (?); EC 3.1.1.34/3.1.1.79
3. MG(0:0/18:1(11Z)/0:0) => MG(18:1(11Z)/0:0/0:0); spontaneous
4. Water + MG(18:1(11Z)/0:0/0:0) => Glycerol + Hydrogen Ion + cis-Vaccenic acid; catalyst: acylhydrolase (DSEL); EC 3.1.1.23
5. Glycerol + Adenosine triphosphate <=> Adenosine diphosphate + Hydrogen Ion + Glycerol 3-phosphate; catalyst: glycerol kinase (NHO1); EC 2.7.1.30
6. Transport: Glycerol 3-phosphate [Cytosol] => Glycerol 3-phosphate [Mitochondrial Inner Membrane]; transporter: glycerol 3-phosphate transporter (?)
7. Glycerol 3-phosphate + an electron-transfer quinone => Glycerone phosphate + electron-transfer quinol; catalyst: glycerol-3-phosphate dehydrogenase (SDP6); EC 1.1.5.3

Linked pathways
diacylglycerol and triacylglycerol biosynthesis via TG(16:0/18:1(11Z)/20:0)

References
PMID 22303259, PMID 21477884, PMID 14756771, PMID 12586344, PMID 11130712, PMID 27862469, PMID 11130713